Lysine metabolism in an organism or community that the file does not name
Subsystem of SRR9220133.asm1 (Gibbons-Lab/2021_microbiome_course_data), a genome-scale metabolic model of an organism or community that the file does not name. It holds 11 reactions and 11 genes.
The model file names no subsystems; reactions are grouped by the subsystem or pathway that their identifiers have in BiGG, VMH, KEGG or MetaCyc, so a group may be only a fragment of its pathway.

1. 5-aminopentanoate:2-oxoglutarate aminotransferase, EC 2.6.1.48
   5-Aminopentanoate + 2-Oxoglutarate ⇌ L-Glutamate + 5-Oxopentanoate  (cytosol)
   Genes: k141_44_8

2. Glutarate-semialdehyde:NAD+ oxidoreductase, EC 1.2.1.20
   H2O + NAD+ + 5-Oxopentanoate ⇌ Glutarate + 2 H+ + NADH  (cytosol)
   Genes: k141_44_7 or k141_68_161

3. Glutaryl-CoA synthetase, EC 6.2.1.6
   ATP + CoA + Glutarate → ADP + Glutaryl-CoA mitochondria + Phosphate  (cytosol)
   Genes: k141_28_30

4. Glutaryl CoAdihydrolipoamide S succinyltransferase, EC 2.3.1.61
   S-Glutaryldihydrolipoamide + CoA ⇌ Dihydrolipoamide + Glutaryl-CoA mitochondria  (cytosol)
   Genes: k141_28_32 or k141_28_33

5. Glutaryl-CoA dehydrogenase (citosol), EC 1.3.8.6, 1.3.99.7
   FAD + Glutaryl-CoA mitochondria + H+ → Crotonoyl-CoA + CO2 + FADH2  (cytosol)
   Genes: k141_6_113

6. Glutarate hydroxylase
   2-Oxoglutarate + Glutarate + O2 → (S)-2-Hydroxyglutarate + CO2 + Succinate  (cytosol)
   Genes: k141_44_5

7. Lysine racemase, EC 5.1.1.5, 5.1.1.9
   L-Lysine ⇌ D-Lysine  (cytosol)
   Genes: k141_120_86

8. D Amino acid dehydrogenase
   FAD + H2O + D-Lysine → 6-Amino-2-oxohexanoate + FADH2 + Ammonium  (cytosol)
   Genes: k141_162_91

9. D Lysine2 oxoglutarate aminotransferase
   2-Oxoglutarate + D-Lysine ⇌ 6-Amino-2-oxohexanoate + D-Glutamate  (cytosol)
   Genes: k141_120_85

10. D Lysinepyruvate aminotransferase
   D-Lysine + Pyruvate ⇌ 6-Amino-2-oxohexanoate + D-Alanine  (cytosol)
   Genes: k141_120_85

11. 2 Oxoadipatelipoamde 2 oxidoreductase decarboxylating and acceptor succinylating, EC 1.2.4.2
   2 Oxoadipate + H+ + Lipoamide → S-Glutaryldihydrolipoamide + CO2  (cytosol)
   Genes: k141_28_32

Genes: k141_44_8, k141_162_91, k141_120_85, k141_28_30, k141_28_32, k141_28_33, k141_44_5, k141_6_113, k141_120_86, k141_44_7, k141_68_161